EMBL GEMs Escherichia coli O157 H7 str Sakai Sakai substr RIMD 0509952: genome-scale metabolic model of Escherichia coli O157 H7 str Sakai Sakai substr RIMD 0509952
Built automatically with CarveMe from the RefSeq genome (Machado et al. 2018, PMID 30192979).

The model has 2706 reactions, 1689 metabolites and 1513 genes. Metabolites by compartment: cytosol 935, periplasm 424, extracellular space 330.
The model file names no subsystems; reactions are grouped by the subsystem or pathway that their identifiers have in BiGG, VMH, KEGG or MetaCyc, so a group may be only a fragment of its pathway.

Subsystems (reactions, genes):
- Exchange and demand reactions: 327, 0
- Transport, Inner Membrane: 309, 268
- Transport, Outer Membrane Porin: 274, 17
- Glycerophospholipid metabolism: 224, 29
- Cofactor and Prosthetic Group Biosynthesis: 184, 185
- Alternate Carbon Metabolism: 165, 182
- Nucleotide Salvage Pathway: 143, 104
- Cell Envelope Biosynthesis: 135, 58
- Transport: 113, 182
- Inorganic Ion Transport and Metabolism: 73, 83
- Transport, extracellular: 69, 63
- Membrane Lipid Metabolism: 64, 33
- Lipopolysaccharide Biosynthesis / Recycling: 61, 55
- Oxidative Phosphorylation: 61, 99
- Transport, Outer Membrane: 41, 31
- Arginine and proline metabolism: 38, 41
- Murein Recycling: 35, 37
- Glycolysis / Gluconeogenesis: 25, 45
- Purine and Pyrimidine Biosynthesis: 24, 25
- Tyrosine, Tryptophan, and Phenylalanine Metabolism: 22, 27
- Nitrogen metabolism: 16, 18
- Valine, leucine, and isoleucine metabolism: 16, 20
- Citric Acid Cycle: 15, 30
- Threonine and Lysine Metabolism: 15, 20
- Reactions with no subsystem: 14, 16
- Pyruvate metabolism: 13, 26
- Cysteine Metabolism: 13, 32
- Methionine Metabolism: 13, 14
- Glycine and Serine Metabolism: 12, 17
- Pentose phosphate pathway: 12, 13
- Murein Biosynthesis: 12, 11
- Histidine metabolism: 11, 10
- Alanine and Aspartate Metabolism: 9, 13
- Folate Metabolism: 9, 10
- 4 hydroxyphenylacetate catabolism: 8, 9
- Anaplerotic Reactions: 8, 9
- Putative Transporters: 7, 6
- Glutamate metabolism: 7, 11
- Lysine metabolism: 6, 5
- Methylglyoxal Metabolism: 5, 10
- Energy Metabolism: 4, 10
- Glyoxylate Metabolism: 4, 5
- Aromatic Acid Breakdown: 3, 10
- Aromatic Compound degradation: 3, 3
- Glycerolipid metabolism: 3, 4
- Sulfur metabolism: 3, 4
- ATP-driven transport: 3, 13
- Fatty Acid Metabolism: 3, 4
- Glycine, serine, alanine, and threonine metabolism: 3, 3
- NAD Metabolism: 3, 1
- Fatty Acid Degradation: 2, 3
- Amino acids and related molecules: 2, 2
- Vitamins and Cofactor Biosynthesis: 2, 2
- Alternate Carbon and Nitrogen source, Amines and Polyamines Metabolism: 2, 2
- Butanoate metabolism: 2, 3
- Secondary transporters: 2, 2
- Fructose and mannose metabolism: 2, 3
- Phosphate and sulfur: 2, 1
- Starch and sucrose metabolism: 2, 2
- Glyoxylate and dicarboxylate metabolism: 2, 4
- Tyrosine metabolism: 2, 3
- Carbohydrates and related molecules: 2, 1
- Biomass and maintenance functions: 2, 4
- Amino Acid Metabolism: 2, 2
- Gluconeogenesis: 2, 0
- Respiration: 2, 1
- Benzoate degradation: 1, 1
- Urea cycle and metabolism of amino groups: 1, 2
- Redox Metabolism: 1, 1
- Purine metabolism: 1, 1
- Ubiquinone Biosynthesis: 1, 1
- ARG transport: 1, 1
- Glycine, serine and threonine metabolism: 1, 1
- Cellulose Metabolism: 1, 0
- Other Amino Acid Metabolism: 1, 3
- Phenylacetyl-CoA pathway: 1, 0
- Methane metabolism: 1, 2
- Iron uptake and metabolism: 1, 3
- Membrane bioenergetics: 1, 1
- Glutathione metabolism: 1, 1
- Central Metabolism: 1, 1
- Nucleotide Metabolism: 1, 1
- Polyprenyl Metabolism: 1, 1
- Inositol phosphate metabolism: 1, 0
- 1 2 Propanediol Catabolism: 1, 1
- Oxidoreduction of electron transfer metabolites: 1, 13
- Other: 1, 0
- Pyrimidine metabolism: 1, 1
- ORN transport: 1, 4
- TCA cycle: 1, 1
- Phenylalanine metabolism: 1, 5
- Vitamin B6 metabolism: 1, 1
- Raffinose Metabolism: 1, 2
- Alternate Carbon source: 1, 2
- FUM transport: 1, 3
- Cofactor and Prosthetic Group Metabolism: 1, 5
- Thiamine metabolism: 1, 0
- Tryptophan metabolism: 1, 4
- UREA CYCLE: 1, 3
- Nucleotides and nucleic acids: 1, 1

Biomass reaction Biomass reaction: 0.000215957 10-Formyltetrahydrofolate + 0.497466 L-Alanine + 0.000215957 S-Adenosyl-L-methionine + 0.286451 L-Arginine + 0.233442 L-Asparagine + 0.233442 L-Aspartate + 52.4155 ATP + 0.00504062 Calcium + 0.00504062 Chloride + 0.000557809 Coenzyme A + 9.68419e-05 Co2+ + 0.129292 CTP + 0.000686609 Cu2+ + 0.0886878 L-Cysteine + 0.0253397 DATP + 0.0261638 DCTP + 0.0261638 DGTP + 0.0253397 DTTP + 0.000215957 Flavin adenine dinucleotide oxidized + 0.00650293 Fe2+ + 0.00756142 Fe3+ + 0.254849 L-Glutamine + 0.254849 L-Glutamate + 0.59329 Glycine + 0.208303 GTP + 47.0666 H2O + 0.0917461 L-Histidine + 0.281354 L-Isoleucine + 0.189029 Potassium + 0.436303 L-Leucine + 0.332324 L-Lysine + 0.148832 L-Methionine + 0.00840103 Magnesium + 0.000215957 5,10-Methylenetetrahydrofolate + 0.000669178 Mn2+ + 9.68419e-05 Menaquinol 8 + 0.00177318 Nicotinamide adenine dinucleotide + 0.000432883 Nicotinamide adenine dinucleotide phosphate + 0.179414 L-Phenylalanine + 0.214074 L-Proline + 0.000215957 Pyridoxal 5'-phosphate + 0.000215957 Riboflavin + 0.208977 L-Serine + 0.004201 Sulfate + 0.000215957 5,6,7,8-Tetrahydrofolate + 0.000215957 Thiamine diphosphate + 0.245675 L-Threonine + 0.0550478 L-Tryptophan + 0.133541 L-Tyrosine + 0.0968419 Undecaprenyl-diphospho-N-acetylmuramoyl-(N-acetylglucosamine)-L-ala-D-glu-meso-2,6-diaminopimeloyl-D-ala-D-ala + 0.139553 UTP + 0.409798 L-Valine + 0.000330231 Zinc => 52.2462 ADP + 52.2462 H+ + 52.242 Phosphate + 0.749462 Diphosphate